Fatty acid synthesis in an organism or community that the file does not name
Subsystem of SRR9275225.asm1 (Gibbons-Lab/2021_microbiome_course_data), a genome-scale metabolic model of an organism or community that the file does not name. It holds 4 reactions and 1 gene.
The model file names no subsystems; reactions are grouped by the subsystem or pathway that their identifiers have in BiGG, VMH, KEGG or MetaCyc, so a group may be only a fragment of its pathway.

1. Fatty acid biosynthesis (n-C14:1)
   Dodecanoyl-ACP (n-C12:0ACP) + 2 H+ + Malonyl-[acyl-carrier protein] + NADPH → Acyl carrier protein + CO2 + H2O + NADP+ + Cis-tetradec-7-enoyl-[acyl-carrier protein] (n-C14:1)  (cytosol)

2. B-ketoacyl synthetase (octadecanoate), EC 2.3.1.41
   Acetyl-CoA + 23 H+ + 8 Malonyl CoA + 16 NADPH → 8 CO2 + 9 CoA + 7 H2O + 16 NADP+ + Octadecanoate (n-C18:0)  (cytosol)
   Genes: k141_63_41

3. B-ketoacyl synthetase (n-C18:1)
   Acetyl-CoA + 22 H+ + 8 Malonyl CoA + 15 NADPH → 8 CO2 + 9 CoA + 7 H2O + 15 NADP+ + Octadecenoate (n-C18:1)  (cytosol)
   Genes: k141_63_41

4. B-ketoacyl synthetase (n-C16:1)
   Acetyl-CoA + 19 H+ + 7 Malonyl CoA + 13 NADPH → 7 CO2 + 8 CoA + 6 H2O + Hexadecenoate (n-C16:1) + 13 NADP+  (cytosol)
   Genes: k141_63_41